AGORA2 Streptococcus agalactiae GB00888: Fructose and mannose metabolism
Organism: Streptococcus agalactiae GB00888
16 reactions and 24 genes.

reaction | equation | compartment | EC | gene rule | PMID
ETLPT: ATP:erythritol 4-phosphotransferase | ATP + Erythritol ⇌ ADP + D-Erythritol 4-phosphate | cytosol | - | SAG0346_RS112680 or glpK [WP_000093527.1] | -
FBP26: Fructose-2, 6-Bisphosphate 2-Phosphatase | beta-D-fructofuranose 2,6-bisphosphate(4-) + Water → D-Fructose 6-phosphate + hydrogenphosphate | cytosol | 3.1.3.46 | SAG0346_RS120145 | -
ADP1P: ADP:D-fructose-6-phosphate 1-phosphotransferase | ADP + D-Fructose 6-phosphate ⇌ AMP + D-Fructose 1,6-bisphosphate + proton | cytosol | - | SAG0346_RS118175 or WP_000065857.1 | -
ITPF6PT: ITP:D-fructose-6-phosphate 1-phosphotransferase | D-Fructose 6-phosphate + ITP(3-) ⇌ D-Fructose 1,6-bisphosphate + proton + IDP(3-) | cytosol | - | SAG0346_RS116590 | -
F6PE4PL: D-Fructose-6-phosphate D-erythrose-4-phosphate-lyase | D-Fructose 6-phosphate + hydrogenphosphate → Acetyl phosphate + D-Erythrose 4-phosphate + Water | cytosol | 4.1.2.22 | SAG0346_RS116455 | -
MAN6PI: Mannose-6-Phosphate Isomerase | D-Mannose 6-phosphate ⇌ D-Fructose 6-phosphate | cytosol | 5.3.1.8 | SAG0346_RS113890 or SAG0346_RS114060 or WP_001294263.1 | -
r0191: UTP:D-Fructose-6-Phosphate 1-Phosphotransferase | D-Fructose 6-phosphate + UTP → D-Fructose 1,6-bisphosphate + proton + UDP | cytosol | - | SAG0346_RS116590 | -
FK: Fucokinase | ATP + L-fucose → ADP + L-Fucose 1-phosphate + proton | cytosol | 2.7.1.52 | WP_000640758.1 or SAG0346_RS120075 | -
RMPA: Rhamnulose-1-phosphate aldolase | L-Rhamnulose 1-phosphate ⇌ Dihydroxyacetone phosphate + (S)-lactaldehyde | cytosol | 4.1.2.19 | SAG0346_RS116455 | -
FBA2: D-Fructose 1-Phosphate D-Glyceraldehyde-3-Phosphate-Lyase | D-Fructose 1-phosphate ⇌ Dihydroxyacetone phosphate + D-Glyceraldehyde | cytosol | 4.1.2.13 | SAG0346_RS118215 | -
TRIOK: Triokinase | ATP + D-Glyceraldehyde → ADP + Glyceraldehyde 3-phosphate + proton | cytosol | 2.7.1.28 | SAG0346_RS0110425 or WP_000869908.1 or SAG0346_RS115605 or SAG0346_RS111440 | -
SCALDOR: salicylaldehyde:NAD+ oxidoreductase | Water + Nicotinamide adenine dinucleotide + Salicylaldehyde ⇌ 2 proton + Nicotinamide adenine dinucleotide - reduced + Salicylic acid, o-Hydroxybenzoic acid | cytosol | - | SAG0346_RS111340 or WP_000542442.1 | -
XYLI2: xylose isomerase | D-glucose ⇌ D-Fructose | cytosol | 5.3.1.5 | QOR44_RS02235 [WP_000148892.1] or SAG0346_RS117460 | -
HEX7: Hexokinase (D-Fructose:ATP) | ATP + D-Fructose → ADP + D-Fructose 6-phosphate + proton | cytosol | 2.7.1.1, 2.7.1.4 | SAG0346_RS113885 or WP_000164273.1 | -
KHK: Ketohexokinase | ATP + D-Fructose → ADP + D-Fructose 1-phosphate + proton | cytosol | 2.7.1.3 | SAG0346_RS114985 | -
r0612: UTP:D-Tagatose 6-phosphate 1-phosphotransferase | D-Tagatose 6-phosphate + UTP ⇌ proton + D-Tagatose 1,6-biphosphate + UDP | cytosol | - | SAG0346_RS116590 | -